AGORA2 Escherichia coli KTE165: Pyruvate metabolism
Organism: Escherichia coli KTE165
31 reactions and 78 genes.

reaction | equation | compartment | EC | gene rule | PMID
3SCITMCOAHL: L-Citramalyl-CoA hydro-lyase | (3S)-citramalyl-CoA(5-) ⇌ H2O + itaconyl-CoA(5-) | cytosol | - | A31K_RS16290 | -
AACGLYDH: aldehyde dehydrogenase (aminoacetaldehyde, nad[c]) | Aminoacetaldehyde + H2O + NAD+ ⇌ Glycine + 2 H+ + NADH | cytosol | 1.2.1.3 | WP_001296522.1 or WP_001607300.1 or WP_001075696.1 or WP_001607464.1 | -
ACTNR: (R)-Acetoin racemase | (R)-Acetoin ⇌ (S)-Acetoin | cytosol | - | A31K_RS17960 or WP_001606306.1 or A31K_RS03060 or WP_001607627.1 | -
AKGS: 2-Oxogluterate synthase | CO2 + NADH + Succinyl-CoA → 2-Oxoglutarate + CoA + NAD+ | cytosol | 1.2.4.2, 1.8.1.4, 2.3.1.61 | (WP_001312316.1 or A31K_RS14405 or A31K_RS09010) or A31K_RS14395 or (A31K_RS14400 or A31K_RS09005) | -
ALCD19: alcohol dehydrogenase (glycerol) | D-Glyceraldehyde + H+ + NADH ⇌ Glycerol + NAD+ | cytosol | 1.1.1.1 | WP_000646085.1 or A31K_RS06385 or A31K_RS09230 or WP_001607031.1 or WP_001531240.1 or A31K_RS16875 or WP_000645210.1 or A31K_RS10995 or A31K_RS05585 or A31K_RS13250 | -
DHAPT: Dihydroxyacetone phosphotransferase | glycerone + Phosphoenolpyruvate → Dihydroxyacetone phosphate + Pyruvate | cytosol | 2.7.1.121 | (A31K_RS06620 or A31K_RS13125) or (A31K_RS13125 or A31K_RS06620) or (A31K_RS06620 or A31K_RS13125) or (A31K_RS06615 or A31K_RS13120) or (A31K_RS13125 or A31K_RS06620) or (A31K_RS06610 or A31K_RS13115) | -
MGSA: Methylglyoxal Synthase | Dihydroxyacetone phosphate → methylglyoxal + phosphate | cytosol | 4.2.3.3 | WP_001295939.1 or A31K_RS07865 | -
LGTHL: Lactoylglutathione Lyase | Reduced glutathione + methylglyoxal → (R)-S-lactoylglutathionate(1-) | cytosol | 4.4.1.5 | WP_001237802.1 or A31K_RS04975 | -
GLYOX: Hydroxyacylglutathione Hydrolase | H2O + (R)-S-lactoylglutathionate(1-) → Reduced glutathione + H+ + D-lactate | cytosol | 3.1.2.6 | A31K_RS11605 or WP_001606844.1 | -
D_LACD: D-Lactate dehydrogenase irreversible | 2 Ferricytochrome c + D-lactate → 2 Ferrocytochrome C + 2 H+ + Pyruvate | cytosol | 1.1.2.4, 1.1.2.5 | A31K_RS02105 or WP_001607718.1 or A31K_RS05860 | -
ACHBS: 2-aceto-2-hydroxybutanoate synthase | 2-Oxobutanoate + H+ + Pyruvate → (S)-2-Aceto-2-hydroxybutanoate + CO2 | cytosol | 2.2.1.6 | WP_000751610.1 or WP_000168473.1 | -
LDH_D: D-Lactate Dehydrogenase | D-lactate + NAD+ ⇌ H+ + NADH + Pyruvate | cytosol | 1.1.1.28 | (A31K_RS02105 or WP_001607718.1 or A31K_RS05860) or (A31K_RS02105 or A31K_RS05860 or WP_001607718.1) | -
PFL: pyruvate formate lyase | CoA + Pyruvate → Acetyl-CoA + Formate | cytosol | 2.3.1.54 | (A31K_RS08515 or A31K_RS19220 or A31K_RS14970) or (A31K_RS08135 or A31K_RS14965 or A31K_RS08510) | -
ACALD: acetaldehyde dehydrogenase (acetylating) | Acetaldehyde + CoA + NAD+ ⇌ Acetyl-CoA + H+ + NADH | cytosol | 1.2.1.10 | A31K_RS00660 or A31K_RS06385 | -
ACCOACL: Acetyl-CoA:carbon-dioxide ligase (ADP-forming) | Acetyl-CoA + Carboxybiotin-carboxyl-carrier protein → Holocarboxylase (biotin covalent bound to Lys residue of apoC) + Malonyl-CoA | cytosol | 6.4.1.2 | A31K_RS01210 and A31K_RS11725 | -
POR4: Pyruvate-flavodoxin oxidoreductase (EC 1.2.7.-) | Acetyl-CoA + CO2 + Reduced ferredoxin ⇌ CoA + Oxidized ferredoxin + H+ + Pyruvate | cytosol | 1.2.7.1 | A31K_RS05875 | -
POX: pyruvate oxidase | H2O + Pyruvate + Ubiquinone-8 → Acetate + CO2 + Ubiquinol-8 | cytosol | 1.2.2.2 | A31K_RS08275 | -
ACKr: acetate kinase | Acetate + ATP ⇌ Acetyl phosphate + ADP | cytosol | 2.7.2.1 | (A31K_RS19215 or WP_000095707.1 or A31K_RS01305) or A31K_RS19215 | -
ACYP_2: acylphosphatase (2) | Acetyl phosphate + H2O → Acetate + H+ + phosphate | cytosol | 3.6.1.7 | A31K_RS07840 | -
PPIACPT: Pyrophosphate:acetate phosphotransferase | Acetate + Diphosphate → Acetyl phosphate + phosphate | cytosol | - | A31K_RS15605 or WP_001526681.1 or WP_001606533.1 or WP_001606719.1 or WP_001606078.1 or A31K_RS13315 or A31K_RS10170 or WP_001591646.1 or A31K_RS11005 | -
PTAr: phosphotransacetylase | Acetyl-CoA + phosphate ⇌ Acetyl phosphate + CoA | cytosol | 2.3.1.8 | WP_001525294.1 or A31K_RS01300 or WP_000086709.1 | -
FHL: Formate-hydrogen lyase | Formate + H+ → CO2 + Hydrogen | cytosol | 1.2.1.2, 1.12.1.2 | - | -
LDH_D2: D-lactate dehydrogenase | D-lactate + Ubiquinone-8 → Pyruvate + Ubiquinol-8 | cytosol | 1.1.2.4 | A31K_RS05860 or WP_001607718.1 or A31K_RS02105 | -
LCADi: Lactaldehyde Dehydrogenase | H2O + (S)-lactaldehyde + NAD+ → 2 H+ + L-lactate + NADH | cytosol | 1.2.1.22 | A31K_RS16885 or A31K_RS05815 | -
LACL: S lactate acetaldehyde lyase formate forming | L-lactate → Acetaldehyde + Formate | cytosol | - | A31K_RS12795 | -
L_LACD: L-Lactate dehydrogenase, irreversible | 2 Ferricytochrome c + L-lactate → 2 Ferrocytochrome C + 2 H+ + Pyruvate | cytosol | - | A31K_RS16800 | -
L_LACD2: L-Lactate dehydrogenase (ubiquinone) | L-lactate + Ubiquinone-8 → Pyruvate + Ubiquinol-8 | cytosol | 1.1.2.3 | A31K_RS16800 | -
L_LACD3: L-Lactate dehydrogenase (menaquinone) | L-lactate + Menaquinone 8 → Menaquinol 8 + Pyruvate | cytosol | 1.1.2.3 | A31K_RS16800 | -
LCAR2: Lactaldehyde reductase (glycolaldehyde) | glycolaldehyde + H+ + NADH ⇌ 1,2-Ethanediol + NAD+ | cytosol | - | WP_001527606.1 or A31K_RS20955 | -
ME2: Malic Enzyme (NADP) | L-malate + NADP+ → CO2 + NADPH + Pyruvate | cytosol | 1.1.1.40 | A31K_RS00620 | -
PPC: phosphoenolpyruvate carboxylase | CO2 + H2O + Phosphoenolpyruvate → H+ + Oxaloacetate + phosphate | cytosol | 4.1.1.31 | A31K_RS14945 or WP_001005579.1 | -

Genes: A31K_RS16290, WP_001296522.1, WP_001607300.1, WP_001075696.1, WP_001607464.1, A31K_RS00660, A31K_RS06385, A31K_RS01210, A31K_RS11725, WP_000751610.1, WP_000168473.1, A31K_RS19215, WP_000095707.1, A31K_RS01305, A31K_RS17960, WP_001606306.1, A31K_RS03060, WP_001607627.1, A31K_RS07840, WP_001312316.1, A31K_RS14405, A31K_RS09010, A31K_RS14395, A31K_RS14400, A31K_RS09005, WP_000646085.1, A31K_RS09230, WP_001607031.1, WP_001531240.1, A31K_RS16875, WP_000645210.1, A31K_RS10995, A31K_RS05585, A31K_RS13250, A31K_RS06620, A31K_RS13125, A31K_RS06615, A31K_RS13120, A31K_RS06610, A31K_RS13115, A31K_RS02105, WP_001607718.1, A31K_RS05860, A31K_RS11605, WP_001606844.1, A31K_RS12795, A31K_RS16885, A31K_RS05815, WP_001527606.1, A31K_RS20955, WP_001237802.1, A31K_RS04975, A31K_RS16800, A31K_RS00620, WP_001295939.1, A31K_RS07865, A31K_RS08515, A31K_RS19220, A31K_RS14970, A31K_RS08135, A31K_RS14965, A31K_RS08510, A31K_RS05875, A31K_RS08275, A31K_RS14945, WP_001005579.1, A31K_RS15605, WP_001526681.1, WP_001606533.1, WP_001606719.1, WP_001606078.1, A31K_RS13315, A31K_RS10170, WP_001591646.1, A31K_RS11005, WP_001525294.1, A31K_RS01300, WP_000086709.1